L_lactis_310 (DriesClose/Validation-PaRMMoSaHN): NAD biosynthesis from 2-amino-3-carboxymuconate semialdehyde
Organism: an organism or community that the file does not name
3 reactions and 2 genes.

reaction | equation | compartment | EC | gene rule | PMID
ATP:nicotinamide-nucleotide adenylyltransferase | ATP + Nicotinamide ribonucleotide <=> PPi + NAD | cytosol | 2.7.7.18 | MAHDIM_06300 | -
ATP:nicotinamide-nucleotide adenylyltransferase | ATP + Nicotinate ribonucleotide <=> PPi + Deamido-NAD | cytosol | 2.7.7.18 | MAHDIM_06300 | -
deamido-NAD+:ammonia ligase (AMP-forming) | ATP + NH3 + Deamido-NAD => PPi + 2 H+ + NAD + AMP | cytosol | 6.3.1.5 | MAHDIM_06320 | -